2-Oxocarboxylic acid metabolism - Micropterus salmoides (largemouth bass)
KEGG pathway msam01210
Organism: Micropterus salmoides (largemouth bass) (Eukaryotes > Animals > Fishes > other Teleostei)
Genes are placed on KEGG's reference pathway by orthology. The organism may not use every step.
Class: Pathway map

2-Oxocarboxylic acids, also called 2-oxo acids and alpha-keto acids, are the most elementary set of metabolites that includes pyruvate (2-oxopropanoate), 2-oxobutanoate, oxaloacetate (2-oxosuccinate) and 2-oxoglutarate. This diagram illustrates the architecture of chain extension and modification reaction modules for 2-oxocarboxylic acids. The chain extension module RM001 is a tricarboxylic pathway where acetyl-CoA derived carbon is used to extend the chain length by one. The chain modification modules RM002 (including RM032) and RM033, together with a reductive amination step (RC00006 or RC00036), generate basic and branched-chain amino acids, respectively. The modification module RM030 is used in the biosynthesis of glucosinolates, a class of plant secondary metabolites, for conversion to oxime followed by addition of thio-glucose moiety. Furthermore, the chain extension from 2-oxoadipate to 2-oxosuberate is followed by coenzyme B biosynthesis in methonogenic archaea.

[Citrate cycle, first carbon oxidation, oxaloacetate => 2-oxoglutarate (module M00010, complete in this genome)]
1) Oxaloacetate + Acetyl-CoA => Citrate. Citrate + CoA <=> Acetyl-CoA + H2O + Oxaloacetate (R00351, EC 2.3.3.1). Catalysed by citrate synthase: cs (119905193).
2) Citrate => Isocitrate. Citrate <=> cis-Aconitate + H2O (R01325, EC 4.2.1.3). Catalysed by aconitate hydratase: 119884790, aco1 (119911467), aco2 (119915762). Then: Isocitrate <=> cis-Aconitate + H2O (R01900, EC 4.2.1.3). Catalysed by aconitate hydratase: 119884790, aco1, aco2. Alternatively: Citrate <=> Isocitrate (R01324, EC 4.2.1.3). Catalysed by aconitate hydratase: 119884790, aco1, aco2.
3) Isocitrate => 2-Oxoglutarate. Isocitrate + NADP+ <=> Oxalosuccinate + NADPH + H+ (R01899, EC 1.1.1.42). Catalysed by isocitrate dehydrogenase: 119890530, idh2 (119893456), idh1 (119904575). Then: Oxalosuccinate <=> 2-Oxoglutarate + CO2 (R00268, EC 1.1.1.42). Catalysed by isocitrate dehydrogenase: 119890530, idh2, idh1. Alternatively: Isocitrate + NADP+ <=> 2-Oxoglutarate + CO2 + NADPH + H+ (R00267, EC 1.1.1.42). Catalysed by isocitrate dehydrogenase: 119890530, idh2, idh1. Alternatively: Isocitrate + NAD+ <=> 2-Oxoglutarate + CO2 + NADH + H+ (R00709, EC 1.1.1.41). Catalysed by isocitrate dehydrogenase (NAD+): idh3b (119886390), 119889620, 119890463, idh3a (119894021), 119900048, idh3g (119906006), 119906238.

[Further reactions]
- 3-Methyl-2-oxobutanoic acid <=> L-Valine. L-Valine + 2-Oxoglutarate <=> 3-Methyl-2-oxobutanoic acid + L-Glutamate (R01214, EC 2.6.1.42). Catalysed by branched-chain amino acid aminotransferase: bcat2 (119894076), bcat1 (119918112).
- (S)-3-Methyl-2-oxopentanoic acid <=> L-Isoleucine. L-Isoleucine + 2-Oxoglutarate <=> (S)-3-Methyl-2-oxopentanoic acid + L-Glutamate (R02199, EC 2.6.1.42). Catalysed by branched-chain amino acid aminotransferase: bcat2, bcat1.
- L-Glutamate => N-Acetyl-L-glutamate. Acetyl-CoA + L-Glutamate <=> CoA + N-Acetyl-L-glutamate (R00259, EC 2.3.1.1). Catalysed by N-acetylglutamate synthase: nags (119882334).
- N-Acetylornithine => L-Ornithine. N-Acetylornithine + H2O <=> Acetate + L-Ornithine (R00669, EC 3.5.1.14). Catalysed by aminoacylase: 119885960.
- 2-Oxoglutarate <=> L-Glutamate. L-Alanine + 2-Oxoglutarate <=> Pyruvate + L-Glutamate (R00258, EC 2.6.1.2). Catalysed by alanine transaminase: 119887237, 119900254, gpt (119901957), 119902033, si:ch211-217a12.1 (119908740).
- Links 2-Oxoglutarate + L-Phenylalanine and L-Glutamate + Phenylpyruvate. L-Phenylalanine + 2-Oxoglutarate <=> Phenylpyruvate + L-Glutamate (R00694, EC 2.6.1.1). Catalysed by aspartate aminotransferase, cytoplasmic: got1l1 (119891996), 119898188, got1 (119917270); aspartate aminotransferase, mitochondrial: 119890997.
- Links 2-Oxoglutarate + L-Tyrosine and L-Glutamate + 3-(4-Hydroxyphenyl)pyruvate. L-Tyrosine + 2-Oxoglutarate <=> 3-(4-Hydroxyphenyl)pyruvate + L-Glutamate (R00734, EC 2.6.1.1). Catalysed by aspartate aminotransferase, cytoplasmic: got1l1, 119898188, got1; aspartate aminotransferase, mitochondrial: 119890997.
- 2-Oxoglutarate => Succinyl-CoA. 2-Oxoglutarate + CoA + NAD+ <=> Succinyl-CoA + CO2 + NADH + H+ (R08549, EC 1.2.1.105). Catalysed by 2-oxoglutarate dehydrogenase E1 component: ogdha (119891529), ogdhb (119914365), ogdhl (119916929); dihydrolipoyl dehydrogenase: dldh (119893559); 2-oxoglutarate dehydrogenase E2 component (dihydrolipoamide succinyltransferase): 119909549, dlst (119910367).
- 2-Oxoadipate => Glutaryl-CoA. 2-Oxoadipate + CoA + NAD+ <=> Glutaryl-CoA + CO2 + NADH + H+ (R01933, EC 1.2.1.-). Catalysed by dihydrolipoyl dehydrogenase: dldh; 2-oxoglutarate dehydrogenase E2 component (dihydrolipoamide succinyltransferase): 119909549, dlst; 2-oxoadipate dehydrogenase E1 component: dhtkd1 (119893677), 119893755.
- 2-Oxoadipate <=> L-2-Aminoadipate. L-2-Aminoadipate + 2-Oxoglutarate <=> 2-Oxoadipate + L-Glutamate (R01939, EC 2.6.1.39). Catalysed by kynurenine/2-aminoadipate aminotransferase: aadat (119911291).
- Pyruvate => Acetyl-CoA. Pyruvate + CoA + NAD+ <=> Acetyl-CoA + CO2 + NADH + H+ (R00209, EC 1.2.1.104). Catalysed by pyruvate dehydrogenase E1 component subunit alpha: pdha1a (119895065), 119895471; pyruvate dehydrogenase E1 component subunit beta: pdhb (119886400); dihydrolipoyl dehydrogenase: dldh; pyruvate dehydrogenase E2 component (dihydrolipoyllysine-residue acetyltransferase): dlat (119896088).
- 3-Methyl-2-oxobutanoic acid => 2-Methylpropanoyl-CoA. 3-Methyl-2-oxobutanoic acid + CoA + NAD+ <=> 2-Methylpropanoyl-CoA + CO2 + NADH + H+ (R01210, EC 1.2.1.25). Catalysed by 2-oxoisovalerate dehydrogenase E1 component subunit alpha: bckdha (119882743); 2-oxoisovalerate dehydrogenase E1 component subunit beta: bckdhb (119898013); dihydrolipoyl dehydrogenase: dldh; 2-oxoisovalerate dehydrogenase E2 component (dihydrolipoyl transacylase): dbt (119888333).
- 2-Oxobutanoate <=> (S)-2-Aminobutanoate. (S)-2-Aminobutanoate + 2-Oxoglutarate <=> 2-Oxobutanoate + L-Glutamate (R10991, EC 2.6.1.42). Catalysed by branched-chain amino acid aminotransferase: bcat2, bcat1.
- 2-Oxobutanoate <=> (S)-2-Aminobutanoate. L-Alanine + 2-Oxobutanoate <=> Pyruvate + (S)-2-Aminobutanoate (R10992, EC 2.6.1.44). Catalysed by alanine-glyoxylate transaminase / (R)-3-amino-2-methylpropionate-pyruvate transaminase: agxt2 (119914033).
- (S)-3-Methyl-2-oxopentanoic acid => (S)-2-Methylbutanoyl-CoA. (S)-3-Methyl-2-oxopentanoic acid + CoA + NAD+ <=> (S)-2-Methylbutanoyl-CoA + CO2 + NADH + H+ (R03171, EC 1.2.1.25). Catalysed by 2-oxoisovalerate dehydrogenase E1 component subunit alpha: bckdha; 2-oxoisovalerate dehydrogenase E1 component subunit beta: bckdhb; dihydrolipoyl dehydrogenase: dldh; 2-oxoisovalerate dehydrogenase E2 component (dihydrolipoyl transacylase): dbt.
- Oxaloacetate <=> L-Aspartate. L-Aspartate + 2-Oxoglutarate <=> Oxaloacetate + L-Glutamate (R00355, EC 2.6.1.1). Catalysed by aspartate aminotransferase, cytoplasmic: got1l1, 119898188, got1; aspartate aminotransferase, mitochondrial: 119890997.
- 4-Methyl-2-oxopentanoate <=> L-Leucine. L-Leucine + 2-Oxoglutarate <=> 4-Methyl-2-oxopentanoate + L-Glutamate (R01090, EC 2.6.1.42). Catalysed by branched-chain amino acid aminotransferase: bcat2, bcat1.
- 4-Methyl-2-oxopentanoate => 3-Methylbutanoyl-CoA. 4-Methyl-2-oxopentanoate + CoA + NAD+ <=> 3-Methylbutanoyl-CoA + CO2 + NADH + H+ (R01651, EC 1.2.1.25). Catalysed by 2-oxoisovalerate dehydrogenase E1 component subunit alpha: bckdha; 2-oxoisovalerate dehydrogenase E1 component subunit beta: bckdhb; dihydrolipoyl dehydrogenase: dldh; 2-oxoisovalerate dehydrogenase E2 component (dihydrolipoyl transacylase): dbt.
- L-Alanine <=> Pyruvate. L-Alanine + Glyoxylate <=> Pyruvate + Glycine (R00369, EC 2.6.1.44). Catalysed by alanine-glyoxylate transaminase / (R)-3-amino-2-methylpropionate-pyruvate transaminase: agxt2; alanine-glyoxylate transaminase / serine-glyoxylate transaminase / serine-pyruvate transaminase: agxta (119901183), agxtb (119902108).
- Links 2-Oxo-5-methylthiopentanoic acid and Homomethionine. 2-Oxo-5-methylthiopentanoic acid + L-Amino acid <=> Homomethionine + 2-Oxo acid (R08622, EC 2.6.1.-). Catalysed by branched-chain amino acid aminotransferase: bcat2, bcat1.
- Links 2-Oxo-6-methylthiohexanoic acid and Dihomomethionine. 2-Oxo-6-methylthiohexanoic acid + L-Amino acid <=> Dihomomethionine + 2-Oxo acid (R08626, EC 2.6.1.-). Catalysed by branched-chain amino acid aminotransferase: bcat2, bcat1.

[Modules complete in this genome]
- Lysine degradation, lysine => saccharopine => acetoacetyl-CoA (M00032)
- Citrate cycle, first carbon oxidation, oxaloacetate => 2-oxoglutarate (M00010)
- Citrate cycle, second carbon oxidation, 2-oxoglutarate => oxaloacetate (M00011)
- Pyruvate oxidation, pyruvate => acetyl-CoA (M00307)

[Related pathways]
- Citrate cycle (TCA cycle); Arginine biosynthesis; Alanine, aspartate and glutamate metabolism; Glycine, serine and threonine metabolism; Cysteine and methionine metabolism; Valine, leucine and isoleucine biosynthesis; Lysine degradation; Pyruvate metabolism; Propanoate metabolism
